One subsystem of GEM_ADVE_OB3b_pMMO_DC (junwony/OB3b_GEM), a genome-scale metabolic model of an organism or community that the file does not name: 15 reactions and 9 genes.
The model file names no subsystems; reactions are grouped by the subsystem or pathway that their identifiers have in BiGG, VMH, KEGG or MetaCyc, so a group may be only a fragment of its pathway.

- L-Glutamine + Chorismate <=> L-Glutamate + ADC in the cytosol. chorismate:L-glutamine aminotransferase (EC 2.6.1.85), encoded by ADVE02_v2_10877 or (ADVE02_v2_14305 and ADVE02_v2_14306).
- ATP + L-Glutamate + Dihydropteroate => ADP + Phosphate + H+ + Dihydrofolate in the cytosol. 7,8-dihydropteroate:L-glutamate ligase (ADP-forming) (EC 6.3.2.12, 6.3.2.17), encoded by ADVE02_v2_11888.
- ATP + L-Glutamate + Tetrahydrofolate => ADP + Phosphate + H+ + THF-L-glutamate in the cytosol. Tetrahydrofolate:L-glutamate gamma-ligase (ADP-forming) (EC 6.3.2.17), encoded by ADVE02_v2_11888.
- ADC => Pyruvate + H+ + ABEE in the cytosol. 4-amino-4-deoxychorismate pyruvate-lyase (EC 4.1.3.38), encoded by ADVE02_v2_14305 and ADVE02_v2_14306.
- ABEE + 2-Amino-4-hydroxy-6-hydroxymethyl-7-8-dihydropteridinediphosphate => PPi + H+ + Dihydropteroate in the cytosol. 2-amino-4-hydroxy-6-hydroxymethyl-7,8-dihydropteridine-diphosphate:4-aminobenzoate 2-amino-4-hydroxydihydropteridine-6-methenyltransferase (EC 2.5.1.15), encoded by ADVE02_v2_12974.
- ABEE + 6-hydroxymethyl dihydropterin <=> H2O + Dihydropteroate in the cytosol. 2-amino-4-hydroxy-6-hydroxymethyl-7,8-dihydropteridine:4-aminobenzoate 2-amino-4-hydroxydihydropteridine-6-methenyltransferase (EC 2.5.1.15), encoded by ADVE02_v2_12974.
- H2O + GTP => Formamidopyrimidine nucleoside triphosphate in the cytosol. GTP 8,9-hydrolase (EC 3.5.4.16), encoded by ADVE02_v2_10892.
- H2O + Formamidopyrimidine nucleoside triphosphate <=> Formate + H+ + 2,5-Diaminopyrimidine nucleoside triphosphate in the cytosol. formamidopyrimidine nucleoside triphosphate amidohydrolase (EC 3.5.4.16), encoded by ADVE02_v2_10892.
- 2,5-Diaminopyrimidine nucleoside triphosphate <=> 2,5-Diamino-6-(5'-triphosphoryl-3',4'-trihydroxy-2'-oxopentyl)- amino-4-oxopyrimidine in the cytosol. 2,5-Diaminopyrimidine nucleoside triphosphate mutase (EC 3.5.4.16), encoded by ADVE02_v2_10892.
- 2,5-Diamino-6-(5'-triphosphoryl-3',4'-trihydroxy-2'-oxopentyl)- amino-4-oxopyrimidine => H2O + 7,8-Dihydroneopterin 3'-triphosphate in the cytosol. 2-Amino-4-hydroxy-6-(erythro-1,2,3-trihydroxypropyl) dihydropteridine triphosphate hydrolase (EC 3.5.4.16), encoded by ADVE02_v2_10892.
- 7,8-Dihydroneopterin 3'-triphosphate + 3 H2O => Dihydroneopterin + 3 H+ + 3 Phosphate in the cytosol. 2-Amino-4-hydroxy-6-(erythro-1,2,3-trihydroxypropyl) dihydropteridine triphosphate phosphohydrolase (alkaline optimum) (EC 3.1.3.1), no gene assigned.
- Dihydroneopterin <=> Glycolaldehyde + 6-hydroxymethyl dihydropterin in the cytosol. 2-amino-4-hydroxy-6-(D-erythro-1,2,3-trihydroxypropyl)-7,8-dihydropteridine glycolaldehyde-lyase (EC 4.1.2.25), encoded by ADVE02_v2_11855.
- ATP + 6-hydroxymethyl dihydropterin <=> AMP + H+ + 2-Amino-4-hydroxy-6-hydroxymethyl-7-8-dihydropteridinediphosphate in the cytosol. ATP:2-amino-4-hydroxy-6-hydroxymethyl-7,8-dihydropteridine 6'-pyrophosphotransferase (EC 2.7.6.3), encoded by ADVE02_v2_12975.
- 7,8-Dihydroneopterin 3'-triphosphate <=> 6-Pyruvoyltetrahydropterin + Triphosphate in the cytosol. 2-amino-4-hydroxy-6-(erythro-1,2,3-trihydroxypropyl) dihydropteridine triphosphate lyase (EC 4.2.3.12), encoded by ADVE02_v2_11384.
- NADPH + H+ + 7,8-Dihydromethanopterin => NADP + H4MPT in the cytosol. NADP/NADPH dihydromethanopterin reductase (EC 1.5.1.47), no gene assigned.

Genes: ADVE02_v2_12974, ADVE02_v2_11855, ADVE02_v2_10892, ADVE02_v2_12975, ADVE02_v2_14305, ADVE02_v2_14306, ADVE02_v2_10877, ADVE02_v2_11888, ADVE02_v2_11384

Subsystem: Folate biosynthesis